# Cardiolipin Biosynthesis CL(20:2(11Z,14Z)/14:0/16:1(9Z)/22:6(4Z,7Z,10Z,13Z,16Z,19Z)) (SMP0228873)

Organism: Homo sapiens
Category: Metabolite Pathway / Metabolic

## Reactions among these elements
1. Dihydroxyacetone phosphate + NADH => Glycerol 3-phosphate + NAD; enzyme: Glycerol-3-phosphate dehydrogenase [NAD(+)], cytoplasmic (GPD1)
2. Eicosadienoyl-CoA + Glycerol 3-phosphate => Coenzyme A + LysoPA(20:2(11Z,14Z)/0:0); enzyme: Glycerol-3-phosphate acyltransferase (GPAM)

## Proteins
Glycerol-3-phosphate dehydrogenase [NAD(+)], cytoplasmic (GPD1, P21695); 1-Acyl-sn-glycerol-3-phosphate acyltransferase epsilon (AGPAT5, Q9NUQ2); Phosphatidate cytidylyltransferase 2 (CDS2, O95674); CDP-diacylglycerol--glycerol-3-phosphate 3-phosphatidyltransferase, mitochondrial (PGS1, Q32NB8); Phosphatidylglycerophosphatase and protein-tyrosine phosphatase 1 (PTPMT1, Q8WUK0); Cardiolipin synthase (CRLS1, Q9UJA2); Glycerol-3-phosphate acyltransferase

## Genes in the diagram
GPAM

## Metabolites
CDP-DG(16:1(9Z)/22:6(4Z,7Z,10Z,13Z,16Z,19Z)); Coenzyme A; Cytidine monophosphate; Cytidine triphosphate; Dihydroxyacetone phosphate; Eicosadienoyl-CoA; Glycerol 3-phosphate; Hydrogen Ion; LysoPA(20:2(11Z,14Z)/0:0); NAD; NADH; PA(20:2(11Z,14Z)/14:0); PG(16:0/16:0); Phosphate; Pyrophosphate; Tetradecanoyl-CoA ; Water

## Summary
Cardiolipin (CL) is an important component of the inner mitochondrial membrane where it constitutes about 20% of the total lipid composition. It is essential for the optimal function of numerous enzymes that are involved in mitochondrial energy metabolism (Wikipedia). Cardiolipin biosynthesis occurs mainly in the mitochondria, but there also exists an alternative synthesis route for CDP-diacylglycerol that takes place in the endoplasmic reticulum. This second route may supplement this pathway. All membrane-localized enzymes are coloured dark green in the image. First, dihydroxyacetone phosphate (or glycerone phosphate) from glycolysis is used by the cytosolic enzyme glycerol-3-phosphate dehydrogenase [NAD(+)] to synthesize sn-glycerol 3-phosphate. Second, the mitochondrial outer membrane enzyme glycerol-3-phosphate acyltransferase esterifies an acyl-group to the sn-1 position of sn-glycerol 3-phosphate to form 1-acyl-sn-glycerol 3-phosphate (lysophosphatidic acid or LPA). Third, the enzyme 1-acyl-sn-glycerol-3-phosphate acyltransferase converts LPA into phosphatidic acid (PA or 1,2-diacyl-sn-glycerol 3-phosphate) by esterifying an acyl-group to the sn-2 position of the glycerol backbone. PA is then transferred to the inner mitochondrial membrane to continue cardiolipin synthesis. Fourth, magnesium-dependent phosphatidate cytidylyltransferase catalyzes the conversion of PA into CDP-diacylglycerol. Fifth, CDP-diacylglycerol--glycerol-3-phosphate 3-phosphatidyltransferase synthesizes phosphatidylglycerophosphate (PGP). Sixth, phosphatidylglycerophosphatase and protein-tyrosine phosphatase dephosphorylates PGP to form phosphatidylglycerol (PG). Last, cardiolipin synthase catalyzes the synthesis of cardiolipin by transferring a phosphatidyl group from a second CDP-diacylglycerol to PG. It requires a divalent metal cation cofactor.

## References
PMID 16678169, PMID 21173190, PMID 22409430, PMID 18238778, PMID 16460752, PMID 24549054, PMID 7772607, PMID 14702039, PMID 17974005